UDP-N-Acetyl-D-Glucosamine Biosynthesis I in an organism or community that the file does not name
Subsystem of Aphid Buchnera Hamiltonella multi-compartment model (na423/Aphid_symbiosis), a genome-scale metabolic model of an organism or community that the file does not name. It holds 4 reactions and 3 genes.

1. HAMIHAM_GF6PTA, EC 2.6.1.16
   D-Fructose 6-phosphate + L-Glutamine ⇌ D-Glucosamine 6-phosphate + L-Glutamate  (hamiltonella)
   Genes: PROKKA_00802

2. HAMIHAM_PGAMT, EC 5.4.2.10
   D-Glucosamine 6-phosphate ⇌ D-Glucosamine 1-phosphate  (hamiltonella)
   Genes: PROKKA_00949

3. HAMIHAM_G1PACT, EC 2.3.1.157
   Acetyl-CoA + D-Glucosamine 1-phosphate → N-Acetyl-D-glucosamine 1-phosphate + CoA + H+  (hamiltonella)
   Genes: PROKKA_00803

4. HAMIHAM_UAGDP, EC 2.7.7.23, 2.7.7.27
   N-Acetyl-D-glucosamine 1-phosphate + H+ + UTP ⇌ Diphosphate + UDP-N-acetyl-D-glucosamine  (hamiltonella)
   Genes: PROKKA_00803

Genes: PROKKA_00802, PROKKA_00949, PROKKA_00803